Methionine Metabolism in Lactobacillus delbrueckii subsp bulgaricus ATCC 11842 JCM 1002
Subsystem of EMBL GEMs Lactobacillus delbrueckii subsp bulgaricus ATCC 11842 JCM 1002, a genome-scale metabolic model of Lactobacillus delbrueckii subsp bulgaricus ATCC 11842 JCM 1002. It holds 21 reactions and 9 genes.
The model file names no subsystems; reactions are grouped by the subsystem or pathway that their identifiers have in BiGG, VMH, KEGG or MetaCyc, so a group may be only a fragment of its pathway.

reaction | equation | compartment | EC | gene rule | PMID
Homoserine O trans acetylase | Acetyl-CoA + L-Homoserine ⇌ CoA + O Acetyl L homoserine | cytosol | 2.3.1.31 | WP_041806378.1 | -
O acetylhomoserine  thiol  lyase | Hydrogen sulfide + O Acetyl L homoserine → Acetate + H+ + L-Homocysteine | cytosol | 2.5.1.49 | WP_011544001.1 | -
Homocysteine S-methyltransferase | S-Adenosyl-L-methionine + L-Homocysteine → S-Adenosyl-L-homocysteine + H+ + L-Methionine | cytosol | 2.1.1.10 | WP_011543603.1 | -
S-adenosylhomocysteine nucleosidase | S-Adenosyl-L-homocysteine + H2O → Adenine + S-Ribosyl-L-homocysteine | cytosol | 3.2.2.9 | WP_003617480.1 | -
S-ribosylhomocysteine cleavage enzyme | S-Ribosyl-L-homocysteine → 4,5-dihydroxy-2,3-pentanedione + L-Homocysteine | cytosol | 4.4.1.21 | WP_002879583.1 | -
4,5-dihydroxy-2,3-pentanedione cyclization (spontaneous) | 4,5-dihydroxy-2,3-pentanedione → H2O + 4-hydroxy-5-methyl-3(2H)-furanone | cytosol | - | none (spontaneous) | -
METS | 5-Methyltetrahydrofolate + L-Homocysteine → L-Methionine + 5,6,7,8-Tetrahydrofolate | cytosol | 2.1.1.13 | - | -
Methionine adenosyltransferase | ATP + H2O + L-Methionine → S-Adenosyl-L-methionine + Phosphate + Diphosphate | cytosol | 2.5.1.6 | WP_003619383.1 | -
Cytosine 5 methyltransferase | S-Adenosyl-L-methionine + Cytosine ⇌ S-Adenosyl-L-homocysteine + H+ + 5-Methylcytosine | cytosol | 2.1.1.37 | - | -
Methionine oxidation (spontaneous) | Hydrogen peroxide + L-Methionine → H2O + L-Methionine Sulfoxide | cytosol | - | none (spontaneous) | -
L-methionine-S-oxide reductase | L-Methionine Sulfoxide + Reduced thioredoxin → H2O + L-Methionine + Oxidized thioredoxin | cytosol | 1.8.4.14 | WP_011544253.1 | -
Methionine oxidation 2 (spontaneous) | Hydrogen peroxide + L-Methionine → H2O + L-methionine-R-sulfoxide | cytosol | - | none (spontaneous) | -
L-methionine-R-sulfoxide reductase | L-methionine-R-sulfoxide + Reduced thioredoxin → H2O + L-Methionine + Oxidized thioredoxin | cytosol | 1.8.4.14 | WP_011544253.1 | -
Metb1 | L-Cysteine + O Acetyl L homoserine → Acetate + L-Cystathionine + H+ | cytosol | 2.5.1.48 | WP_011544001.1 | -
Cystathionine g lyase | L-Cystathionine + H2O → 2-Oxobutanoate + L-Cysteine + Ammonium | cytosol | 4.4.1.1 | WP_011544001.1 | -
O-succinylhomoserine lyase (L-cysteine) | L-Cysteine + O-Succinyl-L-homoserine → L-Cystathionine + H+ + Succinate | cytosol | 2.5.1.48 | WP_011544001.1 | -
Cystathionine b-lyase | L-Cystathionine + H2O → L-Homocysteine + Ammonium + Pyruvate | cytosol | 4.4.1.8 | WP_011543936.1 | -
Homoserine O-succinyltransferase | L-Homoserine + Succinyl-CoA → CoA + O-Succinyl-L-homoserine | cytosol | 2.3.1.46 | - | -
O succinylhomoserine lyase  H2S | Hydrogen sulfide + O-Succinyl-L-homoserine → L-Homocysteine + Succinate | cytosol | 2.5.1.-, 2.5.1.48 | WP_080571462.1 | -
O-succinylhomoserine lyase (H2S) | Hydrogen sulfide + O-Succinyl-L-homoserine → H+ + L-Homocysteine + Succinate | cytosol | 2.5.1.48 | WP_011544001.1 | -
O succinylhomoserine lyase  elimination   reversible | H2O + O-Succinyl-L-homoserine → 2-Oxobutanoate + H+ + Ammonium + Succinate | cytosol | 4.2.99.9 | WP_011544001.1 or WP_080571462.1 | -